544580.0 (lanl/friendlyNets): superpathway of chorismate metabolism
Organism: Actinomyces oris
4 reactions and 3 genes.
The model file names no subsystems; reactions are grouped by the subsystem or pathway that their identifiers have in BiGG, VMH, KEGG or MetaCyc, so a group may be only a fragment of its pathway.

1. 1,4-dihydroxy-2-naphthoate octaprenyltransferase (rxn08333_c0), EC 2.5.1.74
   1-4-Dihydroxy-2-naphthoate + Farnesylfarnesylgeraniol => 2-Demethylmenaquinol 8 + CO2 + PPi  (cytosol)
   Genes: WP_060957400.1

2. S-adenosylmethione:2-demthylmenaquinole methyltransferase (menaquinone 8) (rxn08130_c0), EC 2.1.1.163
   S-Adenosyl-L-methionine + 2-Demethylmenaquinol 8 <=> S-Adenosyl-homocysteine + H+ + Menaquinol 8  (cytosol)
   Genes: WP_060957418.1

3. GTP 7,8-8,9-dihydrolase (rxn00299_c0), EC 3.5.4.16
   H2O + GTP => Formate + H+ + 7,8-Dihydroneopterin 3'-triphosphate  (cytosol)
   Genes: WP_020991919.1

4. 5-demethylubiquinone-8 methyltransferase (rxn40674_c0), EC 2.1.1.64
   S-Adenosyl-L-methionine + 2-Octaprenyl-3-methyl-5-hydroxy-6-methoxy-1,4-benzoquinone => S-Adenosyl-homocysteine + H+ + Ubiquinol-8  (cytosol)